One subsystem of Bacillus_SEED_model (itsamit/GCM), a genome-scale metabolic model of Niallia circulans: 12 reactions and 12 genes.
The model file names no subsystems; reactions are grouped by the subsystem or pathway that their identifiers have in BiGG, VMH, KEGG or MetaCyc, so a group may be only a fragment of its pathway.

1. (S)-malate:NAD+ oxidoreductase, EC 1.1.1.299, 1.1.1.37
   NAD + L-Malate ⇌ NADH + Oxaloacetate + H+  (cytosol_0)
   Genes: fig|6666666.1052199.peg.4902 or fig|6666666.1052199.peg.4902

2. acetyl CoA oxaloacetate C acetyltransferase pro S carboxymethyl forming ADP phosphorylating, EC 2.3.3.8
   ATP + CoA + Citrate ⇌ ADP + Phosphate + Acetyl-CoA + Oxaloacetate  (cytosol_0)
   Genes: fig|6666666.1052199.peg.1760

3. acetyl CoA oxaloacetate C acetyltransferase thioester hydrolysing, EC 2.3.3.1, 2.3.3.16, 2.3.3.3
   H2O + Acetyl-CoA + Oxaloacetate → CoA + H+ + Citrate  (cytosol_0)
   Genes: fig|6666666.1052199.peg.4900 or fig|6666666.1052199.peg.2199 or fig|6666666.1052199.peg.5062

4. citrate hydro lyase cis aconitate forming, EC 4.2.1.3, 4.2.1.4
   Citrate ⇌ H2O + cis-Aconitate  (cytosol_0)
   Genes: fig|6666666.1052199.peg.853 and unknown gene

5. isocitrate hydro lyase cis aconitate forming, EC 4.2.1.3
   Isocitrate ⇌ H2O + cis-Aconitate  (cytosol_0)
   Genes: fig|6666666.1052199.peg.853 and unknown gene

6. Succinate:CoA ligase (ADP-forming), EC 6.2.1.5
   ATP + CoA + Succinate ⇌ ADP + Phosphate + Succinyl-CoA  (cytosol_0)
   Genes: fig|6666666.1052199.peg.1333 and fig|6666666.1052199.peg.1334

7. succinyl-CoA:enzyme N6-(dihydrolipoyl)lysine S-succinyltransferase, EC 2.3.1.61
   Succinyl-CoA + Dihydrolipoamide ⇌ CoA + S-Succinyldihydrolipoamide  (cytosol_0)
   Genes: fig|6666666.1052199.peg.810

8. 3-Carboxy-1-hydroxypropyl-ThPP:lipoamde, EC 1.2.4.2
   Lipoamide + 3-Carboxy-1-hydroxypropyl-ThPP ⇌ TPP + S-Succinyldihydrolipoamide  (cytosol_0)
   Genes: fig|6666666.1052199.peg.811

9. 2-Oxoglutarate:Thiamin diphosphate 2-oxidoreductase(decarboxylating, EC 1.2.4.2
   2-Oxoglutarate + TPP + H+ → CO2 + 3-Carboxy-1-hydroxypropyl-ThPP  (cytosol_0)
   Genes: fig|6666666.1052199.peg.811

10. S malate hydro lyase fumarate forming, EC 4.2.1.2
   L-Malate ⇌ H2O + Fumarate  (cytosol_0)
   Genes: fig|6666666.1052199.peg.2571

11. Isocitrate:NADP+ oxidoreductase (decarboxylating), EC 1.1.1.42
   NADP + Isocitrate ⇌ NADPH + H+ + Oxalosuccinate  (cytosol_0)
   Genes: fig|6666666.1052199.peg.4901

12. oxalosuccinate carboxy lyase 2 oxoglutarate forming, EC 1.1.1.42, 4.1.1.-
   H+ + Oxalosuccinate → CO2 + 2-Oxoglutarate  (cytosol_0)
   Genes: fig|6666666.1052199.peg.4901

Genes: fig|6666666.1052199.peg.4901, fig|6666666.1052199.peg.1760, fig|6666666.1052199.peg.811, fig|6666666.1052199.peg.810, fig|6666666.1052199.peg.4902, fig|6666666.1052199.peg.1333, fig|6666666.1052199.peg.1334, fig|6666666.1052199.peg.2571, fig|6666666.1052199.peg.853, fig|6666666.1052199.peg.4900, fig|6666666.1052199.peg.2199, fig|6666666.1052199.peg.5062

Subsystem: Citrate cycle (TCA cycle)